A KEGG organism pathway
Organism: Pandoraea vervacti (Prokaryotes > Bacteria > Betaproteobacteria > Pandoraea)
Genes are placed on KEGG's reference pathway by orthology. The organism may not use every step.

## Reaction sequence 1
1) Acetyl-CoA + Oxaloacetate <=> Citrate. Citrate + CoA <=> Acetyl-CoA + H2O + Oxaloacetate (R00351, EC 2.3.3.1, 2.3.3.5). Catalysed by citrate synthase: UC34_09375, UC34_12050; 2-methylcitrate synthase: UC34_15785.
2) Citrate => Isocitrate. Citrate <=> cis-Aconitate + H2O (R01325, EC 4.2.1.3). Catalysed by aconitate hydratase: UC34_09330; aconitate hydratase 2 / 2-methylisocitrate dehydratase: UC34_15400. Then: Isocitrate <=> cis-Aconitate + H2O (R01900, EC 4.2.1.3). Catalysed by aconitate hydratase: UC34_09330; aconitate hydratase 2 / 2-methylisocitrate dehydratase: UC34_15400. Alternatively: Citrate <=> Isocitrate (R01324, EC 4.2.1.3). Catalysed by aconitate hydratase: UC34_09330; aconitate hydratase 2 / 2-methylisocitrate dehydratase: UC34_15400.
3) Isocitrate => 2-Oxoglutarate. Isocitrate + NADP+ <=> Oxalosuccinate + NADPH + H+ (R01899, EC 1.1.1.42). Catalysed by isocitrate dehydrogenase: UC34_16660, UC34_19375. Then: Oxalosuccinate <=> 2-Oxoglutarate + CO2 (R00268, EC 1.1.1.42). Catalysed by isocitrate dehydrogenase: UC34_16660, UC34_19375. Alternatively: Isocitrate + NADP+ <=> 2-Oxoglutarate + CO2 + NADPH + H+ (R00267, EC 1.1.1.42). Catalysed by isocitrate dehydrogenase: UC34_16660, UC34_19375.
4) 2-Oxoglutarate + Enzyme N6-(lipoyl)lysine => [Dihydrolipoyllysine-residue succinyltransferase] S-succinyldihydrolipoyllysine. 2-Oxoglutarate + Thiamin diphosphate <=> 3-Carboxy-1-hydroxypropyl-ThPP + CO2 (R00621, EC 1.2.4.2). Catalysed by 2-oxoglutarate dehydrogenase E1 component: UC34_14535. Then: 3-Carboxy-1-hydroxypropyl-ThPP + Enzyme N6-(lipoyl)lysine <=> [Dihydrolipoyllysine-residue succinyltransferase] S-succinyldihydrolipoyllysine + Thiamin diphosphate (R03316, EC 1.2.4.2). Catalysed by 2-oxoglutarate dehydrogenase E1 component: UC34_14535. Alternatively: 2-Oxoglutarate + Enzyme N6-(lipoyl)lysine <=> [Dihydrolipoyllysine-residue succinyltransferase] S-succinyldihydrolipoyllysine + CO2 (R01700, EC 1.2.4.2). Catalysed by 2-oxoglutarate dehydrogenase E1 component: UC34_14535.
5) [Dihydrolipoyllysine-residue succinyltransferase] S-succinyldihydrolipoyllysine => Succinyl-CoA + Enzyme N6-(dihydrolipoyl)lysine. Succinyl-CoA + Enzyme N6-(dihydrolipoyl)lysine <=> CoA + [Dihydrolipoyllysine-residue succinyltransferase] S-succinyldihydrolipoyllysine (R02570, EC 2.3.1.61). Catalysed by 2-oxoglutarate dehydrogenase E2 component (dihydrolipoamide succinyltransferase): UC34_14530.
6) Enzyme N6-(dihydrolipoyl)lysine => Enzyme N6-(lipoyl)lysine. Enzyme N6-(dihydrolipoyl)lysine + NAD+ <=> Enzyme N6-(lipoyl)lysine + NADH + H+ (R07618, EC 1.8.1.4). Catalysed by dihydrolipoyl dehydrogenase: UC34_09945, UC34_14525.
7) Succinyl-CoA <=> Succinate. ATP + Succinate + CoA <=> ADP + Orthophosphate + Succinyl-CoA (R00405, EC 6.2.1.5). Catalysed by succinyl-CoA synthetase alpha subunit: UC34_20960; succinyl-CoA synthetase beta subunit: UC34_20965. Alternatively: Succinyl-CoA + Acetate <=> Acetyl-CoA + Succinate (R10343, EC 2.8.3.18). Catalysed by succinyl-CoA:acetate CoA-transferase: UC34_15895.
8) Succinate <=> Fumarate. Quinone + Succinate <=> Hydroquinone + Fumarate (R02164, EC 1.3.5.1). Catalysed by succinate dehydrogenase flavoprotein subunit: UC34_09360; succinate dehydrogenase iron-sulfur subunit: UC34_09365; succinate dehydrogenase cytochrome b subunit: UC34_09350; succinate dehydrogenase membrane anchor subunit: UC34_09355.
9) Fumarate <=> (S)-Malate. (S)-Malate <=> Fumarate + H2O (R01082, EC 4.2.1.2). Catalysed by fumarate hydratase, class I: UC34_04900; fumarate hydratase, class II: UC34_24320.
10) (S)-Malate => Oxaloacetate. (S)-Malate + NAD+ <=> Oxaloacetate + NADH + H+ (R00342, EC 1.1.1.37). Catalysed by malate dehydrogenase: UC34_09340. Alternatively: (S)-Malate + Quinone <=> Oxaloacetate + Hydroquinone (R00361, EC 1.1.5.4). Catalysed by malate dehydrogenase (quinone): UC34_12570.

## Reaction sequence 2
1) Oxaloacetate + Propanoyl-CoA <=> 2-Methylcitrate. 2-Methylcitrate + CoA <=> Propanoyl-CoA + Oxaloacetate + H2O (R00931, EC 2.3.3.5). Catalysed by 2-methylcitrate synthase: UC34_15785.
2) 2-Methylcitrate => 2-Methyl-trans-aconitate. 2-Methylcitrate <=> 2-Methyl-trans-aconitate + H2O (R11263, EC 4.2.1.117). Catalysed by 2-methylcitrate dehydratase (2-methyl-trans-aconitate forming): UC34_15780.
3) 2-Methyl-trans-aconitate <=> (Z)-But-2-ene-1,2,3-tricarboxylate (R11264, EC 5.3.3.-). Catalysed by 2-methylaconitate isomerase: UC34_15775.
  Alternative to steps 2-3: 2-Methylcitrate => (Z)-But-2-ene-1,2,3-tricarboxylate. 2-Methylcitrate <=> (Z)-But-2-ene-1,2,3-tricarboxylate + H2O (R04424, EC 4.2.1.79). Catalysed by 2-methylcitrate dehydratase: UC34_15770.
4) (Z)-But-2-ene-1,2,3-tricarboxylate <=> (2S,3R)-3-Hydroxybutane-1,2,3-tricarboxylate. (2S,3R)-3-Hydroxybutane-1,2,3-tricarboxylate <=> (Z)-But-2-ene-1,2,3-tricarboxylate + H2O (R04425, EC 4.2.1.99). Catalysed by aconitate hydratase 2 / 2-methylisocitrate dehydratase: UC34_15400; aconitate hydratase A / 2-methylisocitrate dehydratase: UC34_09330.
5) (2S,3R)-3-Hydroxybutane-1,2,3-tricarboxylate <=> Succinate. (2S,3R)-3-Hydroxybutane-1,2,3-tricarboxylate <=> Pyruvate + Succinate (R00409, EC 4.1.3.30). Catalysed by isocitrate/methylisocitrate lyase: UC34_10890; methylisocitrate lyase: UC34_15790.
6) Succinate <=> Fumarate. Reaction R02164 (UC34_09360, UC34_09365, UC34_09350, UC34_09355), as in step 8 of reaction sequence 1.
7) Fumarate <=> (S)-Malate. Reaction R01082 (UC34_04900, UC34_24320), as in step 9 of reaction sequence 1.
8) (S)-Malate => Oxaloacetate. Reaction R00342 (UC34_09340), as in step 10 of reaction sequence 1. Alternatively: Reaction R00361 (UC34_12570), as in step 10 of reaction sequence 1.

## Reaction sequence 3
1) Glycerone phosphate <=> D-Glyceraldehyde 3-phosphate. D-Glyceraldehyde 3-phosphate <=> Glycerone phosphate (R01015, EC 5.3.1.1). Catalysed by triosephosphate isomerase (TIM): UC34_09135.
2) D-Glyceraldehyde 3-phosphate <=> 3-Phospho-D-glyceroyl phosphate. D-Glyceraldehyde 3-phosphate + Orthophosphate + NAD+ <=> 3-Phospho-D-glyceroyl phosphate + NADH + H+ (R01061, EC 1.2.1.12). Catalysed by glyceraldehyde 3-phosphate dehydrogenase (phosphorylating): UC34_21355.
3) 3-Phospho-D-glyceroyl phosphate <=> 3-Phospho-D-glycerate. ATP + 3-Phospho-D-glycerate <=> ADP + 3-Phospho-D-glyceroyl phosphate (R01512, EC 2.7.2.3). Catalysed by phosphoglycerate kinase: UC34_18070.
4) 3-Phospho-D-glycerate <=> 2-Phospho-D-glycerate. 2-Phospho-D-glycerate <=> 3-Phospho-D-glycerate (R01518, EC 5.4.2.11). Catalysed by 2,3-bisphosphoglycerate-dependent phosphoglycerate mutase: gpmA (UC34_02615); 2,3-bisphosphoglycerate-dependent phosphoglycerate mutase: UC34_04535.
5) 2-Phospho-D-glycerate <=> Phosphoenolpyruvate. 2-Phospho-D-glycerate <=> Phosphoenolpyruvate + H2O (R00658, EC 4.2.1.11). Catalysed by enolase 1/2/3: UC34_09015.
6) Phosphoenolpyruvate => Pyruvate. ATP + Pyruvate <=> ADP + Phosphoenolpyruvate (R00200, EC 2.7.1.40). Catalysed by pyruvate kinase: UC34_18065.

## Reaction sequence 4
1) D-Fructose 6-phosphate + D-Glyceraldehyde 3-phosphate <=> D-Erythrose 4-phosphate + D-Xylulose 5-phosphate (R01067, EC 2.2.1.1). Catalysed by transketolase: UC34_21360.
2) D-Erythrose 4-phosphate + D-Fructose 6-phosphate <=> Sedoheptulose 7-phosphate + D-Glyceraldehyde 3-phosphate. Sedoheptulose 7-phosphate + D-Glyceraldehyde 3-phosphate <=> D-Erythrose 4-phosphate + D-Fructose 6-phosphate (R08575, EC 2.2.1.2). Catalysed by transaldolase: UC34_10500.
3) Sedoheptulose 7-phosphate + D-Glyceraldehyde 3-phosphate <=> D-Ribose 5-phosphate + D-Xylulose 5-phosphate (R01641, EC 2.2.1.1). Catalysed by transketolase: UC34_21360.
4) D-Xylulose 5-phosphate <=> D-Ribulose 5-phosphate. D-Ribulose 5-phosphate <=> D-Xylulose 5-phosphate (R01529, EC 5.1.3.1). Catalysed by ribulose-phosphate 3-epimerase: UC34_21895.
5) D-Ribulose 5-phosphate <=> D-Ribose 5-phosphate. D-Ribose 5-phosphate <=> D-Ribulose 5-phosphate (R01056, EC 5.3.1.6). Catalysed by ribose 5-phosphate isomerase A: UC34_10505.

## Reaction sequence 5
1) Acetyl-CoA + Oxaloacetate <=> Citrate. Reaction R00351 (UC34_09375, UC34_12050, UC34_15785), as in step 1 of reaction sequence 1.
2) Citrate => cis-Aconitate. Reaction R01325 (UC34_09330, UC34_15400), as in step 2 of reaction sequence 1.
3) cis-Aconitate => Isocitrate. Reaction R01900 (UC34_09330, UC34_15400), as in step 2 of reaction sequence 1.
4) Isocitrate => Glyoxylate. Isocitrate <=> Succinate + Glyoxylate (R00479, EC 4.1.3.1). Catalysed by isocitrate/methylisocitrate lyase: UC34_10890.
5) Acetyl-CoA + Glyoxylate <=> (S)-Malate. (S)-Malate + CoA <=> Acetyl-CoA + H2O + Glyoxylate (R00472, EC 2.3.3.9). Catalysed by malate synthase: UC34_00535, UC34_10905.
6) (S)-Malate <=> Oxaloacetate. Reaction R00342 (UC34_09340), as in step 10 of reaction sequence 1.

## Reaction sequence 6
1) beta-D-Glucose 6-phosphate => D-Glucono-1,5-lactone 6-phosphate. beta-D-Glucose 6-phosphate + NADP+ <=> D-Glucono-1,5-lactone 6-phosphate + NADPH + H+ (R02736, EC 1.1.1.363, 1.1.1.49). Catalysed by glucose-6-phosphate 1-dehydrogenase: UC34_05880.
2) D-Glucono-1,5-lactone 6-phosphate => 6-Phospho-D-gluconate. D-Glucono-1,5-lactone 6-phosphate + H2O <=> 6-Phospho-D-gluconate (R02035, EC 3.1.1.31). Catalysed by 6-phosphogluconolactonase: UC34_05885.
3) 6-Phospho-D-gluconate => 2-Dehydro-3-deoxy-6-phospho-D-gluconate. 6-Phospho-D-gluconate <=> 2-Dehydro-3-deoxy-6-phospho-D-gluconate + H2O (R02036, EC 4.2.1.12). Catalysed by phosphogluconate dehydratase: UC34_04575, UC34_05875.
4) 2-Dehydro-3-deoxy-6-phospho-D-gluconate <=> D-Glyceraldehyde 3-phosphate + Pyruvate (R05605, EC 4.1.2.14). Catalysed by 2-dehydro-3-deoxyphosphogluconate aldolase / (4S)-4-hydroxy-2-oxoglutarate aldolase: UC34_04580.

## Reaction sequence 7
1) Glycine + Lipoylprotein <=> [Protein]-S8-aminomethyldihydrolipoyllysine + CO2 (R03425, EC 1.4.4.2). Catalysed by glycine cleavage system P protein (glycine dehydrogenase): UC34_23760.
2) [Protein]-S8-aminomethyldihydrolipoyllysine + Tetrahydrofolate <=> Dihydrolipoylprotein + 5,10-Methylenetetrahydrofolate + Ammonia (R04125, EC 2.1.2.10). Catalysed by glycine cleavage system T protein (aminomethyltransferase): UC34_23770.
3) Dihydrolipoylprotein => Lipoylprotein. Dihydrolipoylprotein + NAD+ <=> Lipoylprotein + NADH + H+ (R03815, EC 1.8.1.4). Catalysed by dihydrolipoyl dehydrogenase: UC34_09945, UC34_14525.
4) From the substrate of step 2: Glycine + Tetrahydrofolate => Ammonia + 5,10-Methylenetetrahydrofolate. Glycine + Tetrahydrofolate + NAD+ <=> 5,10-Methylenetetrahydrofolate + Ammonia + CO2 + NADH + H+ (R01221, EC 1.4.1.27). Catalysed by glycine cleavage system P protein (glycine dehydrogenase): UC34_23760; dihydrolipoyl dehydrogenase: UC34_09945, UC34_14525; glycine cleavage system T protein (aminomethyltransferase): UC34_23770; glycine cleavage system H protein: UC34_23765.

## Reaction sequence 8
1) 3-Phospho-D-glycerate => 3-Phosphonooxypyruvate. 3-Phospho-D-glycerate + NAD+ <=> 3-Phosphonooxypyruvate + NADH + H+ (R01513, EC 1.1.1.95). Catalysed by D-3-phosphoglycerate dehydrogenase / 2-oxoglutarate reductase: UC34_00795.
2) 3-Phosphonooxypyruvate => O-Phospho-L-serine. O-Phospho-L-serine + 2-Oxoglutarate <=> 3-Phosphonooxypyruvate + L-Glutamate (R04173, EC 2.6.1.52). Catalysed by phosphoserine aminotransferase: UC34_06320.
3) O-Phospho-L-serine => L-Serine. O-Phospho-L-serine + H2O <=> L-Serine + Orthophosphate (R00582, EC 3.1.3.3). Catalysed by phosphoserine phosphatase: UC34_14290.

## Reaction sequence 9 (genes listed for only part of it)
1) CO2 + D-Ribulose 1,5-bisphosphate => 3-Phospho-D-glycerate. Reaction R00024. No gene is listed for this step.
2) 3-Phospho-D-glycerate <=> 3-Phospho-D-glyceroyl phosphate. Reaction R01512 (UC34_18070), as in step 3 of reaction sequence 3.
3) 3-Phospho-D-glyceroyl phosphate <=> D-Glyceraldehyde 3-phosphate. Reaction R01061 (UC34_21355), as in step 2 of reaction sequence 3.
4) D-Glyceraldehyde 3-phosphate <=> Glycerone phosphate. Reaction R01015 (UC34_09135), as in step 1 of reaction sequence 3.
5) D-Glyceraldehyde 3-phosphate + Glycerone phosphate <=> D-Fructose 1,6-bisphosphate. D-Fructose 1,6-bisphosphate <=> Glycerone phosphate + D-Glyceraldehyde 3-phosphate (R01068, EC 4.1.2.13). Catalysed by fructose-bisphosphate aldolase, class II: UC34_18060.
6) D-Fructose 1,6-bisphosphate => D-Fructose 6-phosphate. D-Fructose 1,6-bisphosphate + H2O <=> D-Fructose 6-phosphate + Orthophosphate (R00762, EC 3.1.3.11). Catalysed by fructose-1,6-bisphosphatase I: UC34_16960.
7) D-Fructose 6-phosphate + D-Glyceraldehyde 3-phosphate <=> D-Erythrose 4-phosphate + D-Xylulose 5-phosphate. Reaction R01067 (UC34_21360), as in step 1 of reaction sequence 4.
8) D-Erythrose 4-phosphate + Glycerone phosphate => Sedoheptulose 1,7-bisphosphate. Sedoheptulose 1,7-bisphosphate <=> Glycerone phosphate + D-Erythrose 4-phosphate (R01829, EC 4.1.2.13). Catalysed by fructose-bisphosphate aldolase, class II: UC34_18060.
9) From the product of step 7: D-Erythrose 4-phosphate + D-Fructose 6-phosphate <=> Sedoheptulose 7-phosphate + D-Glyceraldehyde 3-phosphate. Reaction R08575 (UC34_10500), as in step 2 of reaction sequence 4.
10) From the product of step 8: Sedoheptulose 1,7-bisphosphate => Sedoheptulose 7-phosphate. Reaction R01845. No gene is listed for this step.
11) Sedoheptulose 7-phosphate + D-Glyceraldehyde 3-phosphate <=> D-Ribose 5-phosphate + D-Xylulose 5-phosphate. Reaction R01641 (UC34_21360), as in step 3 of reaction sequence 4.
12) D-Ribose 5-phosphate <=> D-Ribulose 5-phosphate. Reaction R01056 (UC34_10505), as in step 5 of reaction sequence 4.
13) From the product of step 11: D-Xylulose 5-phosphate <=> D-Ribulose 5-phosphate. Reaction R01529 (UC34_21895), as in step 4 of reaction sequence 4.
14) D-Ribulose 5-phosphate => D-Ribulose 1,5-bisphosphate. Reaction R01523. No gene is listed for this step.

## Reaction sequence 10 (genes listed for only part of it)
1) beta-D-Glucose 6-phosphate => D-Glucono-1,5-lactone 6-phosphate. Reaction R02736 (UC34_05880), as in step 1 of reaction sequence 6. Alternatively: beta-D-Glucose 6-phosphate + NAD+ <=> D-Glucono-1,5-lactone 6-phosphate + NADH + H+ (R10907, EC 1.1.1.363). Catalysed by glucose-6-phosphate 1-dehydrogenase: UC34_05880.
2) D-Glucono-1,5-lactone 6-phosphate => 6-Phospho-D-gluconate. Reaction R02035 (UC34_05885), as in step 2 of reaction sequence 6.
3) 6-Phospho-D-gluconate => D-Ribulose 5-phosphate. Reaction R01528 or R10221. No gene is listed for this step.
4) D-Ribulose 5-phosphate <=> D-Xylulose 5-phosphate. Reaction R01529 (UC34_21895), as in step 4 of reaction sequence 4.
5) From the product of step 3: D-Ribulose 5-phosphate <=> D-Ribose 5-phosphate. Reaction R01056 (UC34_10505), as in step 5 of reaction sequence 4.
6) D-Ribose 5-phosphate + D-Xylulose 5-phosphate <=> Sedoheptulose 7-phosphate + D-Glyceraldehyde 3-phosphate. Reaction R01641 (UC34_21360), as in step 3 of reaction sequence 4.
7) Sedoheptulose 7-phosphate + D-Glyceraldehyde 3-phosphate <=> D-Erythrose 4-phosphate + D-Fructose 6-phosphate. Reaction R08575 (UC34_10500), as in step 2 of reaction sequence 4.
8) D-Erythrose 4-phosphate + D-Xylulose 5-phosphate <=> D-Fructose 6-phosphate + D-Glyceraldehyde 3-phosphate. Reaction R01067 (UC34_21360), as in step 1 of reaction sequence 4.
9) D-Fructose 6-phosphate <=> alpha-D-Glucose 6-phosphate. alpha-D-Glucose 6-phosphate <=> D-Fructose 6-phosphate (R13199, EC 5.3.1.9). Catalysed by glucose-6-phosphate isomerase: UC34_13840.
10) alpha-D-Glucose 6-phosphate <=> beta-D-Glucose 6-phosphate (R02739, EC 5.3.1.9). Catalysed by glucose-6-phosphate isomerase: UC34_13840.

## Reaction sequence 11 (genes listed for only part of it)
1) D-Ribulose 1,5-bisphosphate => 2-Phosphoglycolate + 3-Phospho-D-glycerate. Reaction R03140. No gene is listed for this step.
2) 2-Phosphoglycolate => Glycolate. Reaction R01334. No gene is listed for this step.
3) Glycolate + Oxygen => Glyoxylate + Hydrogen peroxide. Reaction R00475. No gene is listed for this step.
4) Hydrogen peroxide => Oxygen. 2 Hydrogen peroxide <=> Oxygen + 2 H2O (R00009, EC 1.11.1.6). Catalysed by catalase: UC34_01795, UC34_04825, UC34_12450.
5) From the product of step 3: Glyoxylate + L-Glutamate => 2-Oxoglutarate + Glycine. Glycine + 2-Oxoglutarate <=> Glyoxylate + L-Glutamate (R00372, EC 2.6.1.44). Catalysed by alanine-glyoxylate transaminase / serine-glyoxylate transaminase / serine-pyruvate transaminase: UC34_17495.
  Alternative to step 5: Glyoxylate => Glycine. L-Alanine + Glyoxylate <=> Pyruvate + Glycine (R00369, EC 2.6.1.44). Catalysed by alanine-glyoxylate transaminase / serine-glyoxylate transaminase / serine-pyruvate transaminase: UC34_17495.
6) Glycine => L-Serine. 5,10-Methylenetetrahydrofolate + Glycine + H2O <=> Tetrahydrofolate + L-Serine (R00945, EC 2.1.2.1). Catalysed by glycine hydroxymethyltransferase: glyA (UC34_17155).
7) L-Serine + Glyoxylate <=> Hydroxypyruvate + Glycine (R00588, EC 2.6.1.45). Catalysed by alanine-glyoxylate transaminase / serine-glyoxylate transaminase / serine-pyruvate transaminase: UC34_17495.
8) Hydroxypyruvate => D-Glycerate. Reaction R01388 or R01392. No gene is listed for this step.
9) D-Glycerate => 3-Phospho-D-glycerate. Reaction R01514. No gene is listed for this step.
10) From the product of step 7: Glycine => Ammonia. Reaction R01221 (UC34_23760, UC34_09945, UC34_14525, UC34_23770, UC34_23765), as in step 4 of reaction sequence 7.

## Reaction sequence 12 (genes listed for only part of it)
1) Phosphoenolpyruvate => Oxaloacetate. Orthophosphate + Oxaloacetate <=> H2O + Phosphoenolpyruvate + CO2 (R00345, EC 4.1.1.31). Catalysed by phosphoenolpyruvate carboxylase: UC34_06600.
2) Oxaloacetate <=> (S)-Malate. Reaction R00343. No gene is listed for this step.
3) (S)-Malate <=> Pyruvate + CO2. (S)-Malate + NADP+ <=> Pyruvate + CO2 + NADPH + H+ (R00216, EC 1.1.1.40). Catalysed by malate dehydrogenase (oxaloacetate-decarboxylating)(NADP+): UC34_19110, UC34_21410, UC34_23295.
4) Pyruvate => Phosphoenolpyruvate. Reaction R00206. No gene is listed for this step.

## Further reactions
  Acetyl-CoA => Malonyl-CoA. ATP + Acetyl-CoA + HCO3- <=> ADP + Orthophosphate + Malonyl-CoA (R00742, EC 6.4.1.2). Catalysed by acetyl-CoA carboxylase, biotin carboxylase subunit: UC34_12405, UC34_21510; acetyl-CoA carboxylase carboxyl transferase subunit alpha: UC34_09575; acetyl-CoA carboxylase carboxyl transferase subunit beta: UC34_09445; acetyl-CoA carboxylase biotin carboxyl carrier protein: UC34_21505.
  Crotonoyl-CoA <=> (S)-3-Hydroxybutanoyl-CoA. (S)-3-Hydroxybutanoyl-CoA <=> Crotonoyl-CoA + H2O (R03026, EC 4.2.1.150). Catalysed by short-chain-enoyl-CoA hydratase: UC34_07870.
  (S)-3-Hydroxybutanoyl-CoA <=> Acetoacetyl-CoA. (S)-3-Hydroxybutanoyl-CoA + NAD+ <=> Acetoacetyl-CoA + NADH + H+ (R01975, EC 1.1.1.35). Catalysed by 3-hydroxyacyl-CoA dehydrogenase: UC34_04405, UC34_13745.
  Acetoacetyl-CoA <=> Acetyl-CoA. 2 Acetyl-CoA <=> CoA + Acetoacetyl-CoA (R00238, EC 2.3.1.16, 2.3.1.9). Catalysed by acetyl-CoA C-acetyltransferase: UC34_02185, UC34_06780, UC34_06975, UC34_13915, UC34_14305, UC34_14330, UC34_18705.
  Pyruvate => Phosphoenolpyruvate. ATP + Pyruvate + H2O <=> AMP + Phosphoenolpyruvate + Orthophosphate (R00199, EC 2.7.9.2). Catalysed by pyruvate, water dikinase: UC34_11145.
  Acetoacetyl-CoA <=> (R)-3-Hydroxybutanoyl-CoA. (R)-3-Hydroxybutanoyl-CoA + NADP+ <=> Acetoacetyl-CoA + NADPH + H+ (R01977, EC 1.1.1.36). Catalysed by acetoacetyl-CoA reductase: UC34_13295, UC34_14325.
  alpha-D-Glucose => alpha-D-Glucose 6-phosphate. ATP + alpha-D-Glucose <=> ADP + alpha-D-Glucose 6-phosphate (R01786, EC 2.7.1.2). Catalysed by glucokinase: UC34_05890.
  Acetyl phosphate <=> Acetyl-CoA. Acetyl-CoA + Orthophosphate <=> CoA + Acetyl phosphate (R00230, EC 2.3.1.8). Catalysed by phosphate acetyltransferase: UC34_04020.
  Acetate => Acetyl-CoA. ATP + Acetate + CoA <=> AMP + Diphosphate + Acetyl-CoA (R00235, EC 6.2.1.1). Catalysed by acetyl-CoA synthetase: UC34_04915, UC34_07590, UC34_14590, UC34_15325.
  10-Formyltetrahydrofolate => 5,10-Methenyltetrahydrofolate. 5,10-Methenyltetrahydrofolate + H2O <=> 10-Formyltetrahydrofolate + H+ (R01655, EC 3.5.4.9). Catalysed by methylenetetrahydrofolate dehydrogenase (NADP+) / methenyltetrahydrofolate cyclohydrolase: UC34_09915.
  5,10-Methenyltetrahydrofolate => 5,10-Methylenetetrahydrofolate. 5,10-Methylenetetrahydrofolate + NADP+ <=> 5,10-Methenyltetrahydrofolate + NADPH (R01220, EC 1.5.1.5). Catalysed by methylenetetrahydrofolate dehydrogenase (NADP+) / methenyltetrahydrofolate cyclohydrolase: UC34_09915.
  5,10-Methylenetetrahydrofolate => 5-Methyltetrahydrofolate. 5-Methyltetrahydrofolate + NAD+ <=> 5,10-Methylenetetrahydrofolate + NADH + H+ (R07168, EC 1.5.1.54). Catalysed by methylenetetrahydrofolate reductase (NADH): UC34_01510.
  3-Oxopropanoate => Acetyl-CoA. 3-Oxopropanoate + CoA + NAD+ <=> Acetyl-CoA + CO2 + NADH + H+ (R00705, EC 1.2.1.18, 1.2.1.27). Catalysed by malonate-semialdehyde dehydrogenase (acetylating) / methylmalonate-semialdehyde dehydrogenase: UC34_16235, UC34_20655.
  3-Oxopropanoate => Acetyl-CoA. 3-Oxopropanoate + CoA + NADP+ <=> Acetyl-CoA + CO2 + NADPH + H+ (R00706, EC 1.2.1.18). Catalysed by malonate-semialdehyde dehydrogenase (acetylating) / methylmalonate-semialdehyde dehydrogenase: UC34_16235, UC34_20655.
  2-Dehydro-3-deoxy-D-gluconate => 2-Dehydro-3-deoxy-6-phospho-D-gluconate. ATP + 2-Dehydro-3-deoxy-D-gluconate <=> ADP + 2-Dehydro-3-deoxy-6-phospho-D-gluconate (R01541, EC 2.7.1.45). Catalysed by 2-dehydro-3-deoxygluconokinase: UC34_14310.
  L-Serine => O-Acetyl-L-serine. L-Serine + Acetyl-CoA <=> O-Acetyl-L-serine + CoA (R00586, EC 2.3.1.30). Catalysed by serine O-acetyltransferase: UC34_09540, UC34_12705.
  D-Ribose 5-phosphate <=> 5-Phospho-alpha-D-ribose 1-diphosphate. ATP + D-Ribose 5-phosphate <=> AMP + 5-Phospho-alpha-D-ribose 1-diphosphate (R01049, EC 2.7.6.1). Catalysed by ribose-phosphate pyrophosphokinase: UC34_02870.
  2-Oxoglutarate <=> L-Glutamate. L-Glutamate + NADP+ + H2O <=> 2-Oxoglutarate + Ammonia + NADPH + H+ (R00248, EC 1.4.1.3). Catalysed by glutamate dehydrogenase (NAD(P)+): UC34_04435.
  Pyruvate => Acetyl-CoA. Pyruvate + CoA + NAD+ <=> Acetyl-CoA + CO2 + NADH + H+ (R00209, EC 1.2.1.104). Catalysed by pyruvate dehydrogenase E1 component: UC34_09930; dihydrolipoyl dehydrogenase: UC34_09945, UC34_14525; pyruvate dehydrogenase E2 component (dihydrolipoyllysine-residue acetyltransferase): UC34_09935.
  Succinate semialdehyde <=> 4-Hydroxybutanoic acid. 4-Hydroxybutanoic acid + NAD+ <=> Succinate semialdehyde + NADH + H+ (R01644, EC 1.1.1.61). Catalysed by 4-hydroxybutyrate dehydrogenase: UC34_12605.
  Crotonoyl-CoA => Butanoyl-CoA. Butanoyl-CoA + NAD+ <=> Crotonoyl-CoA + NADH + H+ (R01171, EC 1.3.1.44). Catalysed by enoyl-[acyl-carrier protein] reductase / trans-2-enoyl-CoA reductase (NAD+): UC34_17785.
  (S)-3-Hydroxybutanoyl-CoA <=> Acetoacetyl-CoA. (S)-3-Hydroxybutanoyl-CoA + NADP+ <=> Acetoacetyl-CoA + NADPH + H+ (R01976, EC 1.1.1.157). Catalysed by 3-hydroxybutyryl-CoA dehydrogenase: UC34_02035, UC34_09270.
  2-Oxoglutarate => Succinyl-CoA. 2-Oxoglutarate + CoA + NAD+ <=> Succinyl-CoA + CO2 + NADH + H+ (R08549, EC 1.2.1.105). Catalysed by 2-oxoglutarate dehydrogenase E1 component: UC34_14535; dihydrolipoyl dehydrogenase: UC34_09945, UC34_14525; 2-oxoglutarate dehydrogenase E2 component (dihydrolipoamide succinyltransferase): UC34_14530.
  alpha-D-Glucose 6-phosphate <=> beta-D-Fructose 6-phosphate (R02740, EC 5.3.1.9). Catalysed by glucose-6-phosphate isomerase: UC34_13840.
  L-Serine => Ammonia + Pyruvate. L-Serine <=> Pyruvate + Ammonia (R00220, EC 4.3.1.17, 4.3.1.19). Catalysed by L-serine dehydratase: UC34_23755; threonine dehydratase: UC34_04295, UC34_14260.
  Formate => CO2. Formate + NAD+ <=> H+ + CO2 + NADH (R00519, EC 1.17.1.9). Catalysed by formate dehydrogenase major subunit: UC34_07750, UC34_07940, UC34_07945, UC34_11525; formate dehydrogenase iron-sulfur subunit: UC34_07755, UC34_07950, UC34_11520; formate dehydrogenase subunit delta: UC34_07745, UC34_11535; formate dehydrogenase subunit gamma: UC34_07760, UC34_07955, UC34_11515.
  D-Gluconic acid => 6-Phospho-D-gluconate. ATP + D-Gluconic acid <=> ADP + 6-Phospho-D-gluconate (R01737, EC 2.7.1.12). Catalysed by gluconokinase: UC34_04590.
  Formaldehyde => Formate. S-Formylglutathione + H2O <=> Formate + Glutathione (R00527, EC 3.1.2.12). Catalysed by S-formylglutathione hydrolase: UC34_10215.
  Formaldehyde => Formate. S-(Hydroxymethyl)glutathione + NAD+ <=> S-Formylglutathione + NADH + H+ (R06983, EC 1.1.1.284). Catalysed by S-(hydroxymethyl)glutathione dehydrogenase / alcohol dehydrogenase: UC34_20585.
  Formamide => Formate + Ammonia. Formamide + H2O <=> Formate + Ammonia (R00524, EC 3.5.1.49). Catalysed by formamidase: UC34_00195.
  Links beta-D-Glucose and D-Glucono-1,5-lactone. beta-D-Glucose + NAD+ <=> D-Glucono-1,5-lactone + NADH + H+ (R01520, EC 1.1.1.47). Catalysed by glucose 1-dehydrogenase: UC34_16540.
  Links beta-D-Glucose and D-Glucono-1,5-lactone. beta-D-Glucose + NADP+ <=> D-Glucono-1,5-lactone + NADPH + H+ (R01521, EC 1.1.1.47). Catalysed by glucose 1-dehydrogenase: UC34_16540.

Name of this pathway: Carbon metabolism - Pandoraea vervacti
KEGG pathway pve01200
Class: Pathway map

## Modules complete in this genome
  Serine biosynthesis, glycerate-3P => serine (M00020)
  Citrate cycle, first carbon oxidation, oxaloacetate => 2-oxoglutarate (M00010)
  Citrate cycle, second carbon oxidation, 2-oxoglutarate => oxaloacetate (M00011)
  Glyoxylate cycle (M00012)
  Glycolysis, core module involving three-carbon compounds (M00002)
  PRPP biosynthesis, ribose-5P => PRPP (M00005)
  Pentose phosphate pathway, non-oxidative phase, fructose-6P => ribose-5P (M00007)
  Entner-Doudoroff pathway, glucose-6P => glyceraldehyde-3P + pyruvate (M00008)
  Citrate cycle (TCA cycle, Krebs cycle) (M00009)
  Glycine cleavage system (M00621)
  CAM (Crassulacean acid metabolism), dark (M00168)
  Pyruvate oxidation, pyruvate => acetyl-CoA (M00307)
  Methylcitrate cycle (M00982)
